Lactobacillus plantarum strain RI-510 (Tjmoutinho/Lactobacillus): Carbon fixation in photosynthetic organisms
Organism: Lactiplantibacillus plantarum
4 reactions and 6 genes.
The model file names no subsystems; reactions are grouped by the subsystem or pathway that their identifiers have in BiGG, VMH, KEGG or MetaCyc, so a group may be only a fragment of its pathway.

reaction | equation | compartment | EC | gene rule | PMID
rxn01334_c: Sedoheptulose 1,7-bisphosphate D-glyceraldehyde-3-phosphate-lyase | Sedoheptulose 1,7-bisphosphate <-> Glycerone-phosphate + D-Erythrose4-phosphate | cytosol | 4.1.2.-, 4.1.2.13 | 1590_._373_._peg_._1735 | -
rxn00785_c: D-Fructose 6-phosphate:D-glyceraldehyde-3-phosphate glycolaldehyde transferase | D-fructose-6-phosphate + Glyceraldehyde3-phosphate <-> D-Xylulose5-phosphate + D-Erythrose4-phosphate | cytosol | 2.2.1.1 | 1590_._373_._peg_._1145 or 1590_._373_._peg_._2103 | -
rxn01345_c: Sedoheptulose 1,7-bisphosphate 1-phosphohydrolase | H2O + Sedoheptulose 1,7-bisphosphate -> Phosphate + Sedoheptulose7-phosphate | cytosol | 3.1.3.11, 3.1.3.37 | 1590_._373_._peg_._1037 | -
rxn00548_c: D-fructose-6-phosphate D-erythrose-4-phosphate-lyase (adding phosphate; acetyl-phosphate-forming) | Phosphate + D-fructose-6-phosphate -> H2O + Acetylphosphate + D-Erythrose4-phosphate | cytosol | 4.1.2.22 | 1590_._373_._peg_._1158 or 1590_._373_._peg_._537 | -

Genes: 1590_._373_._peg_._1735, 1590_._373_._peg_._1037, 1590_._373_._peg_._1158, 1590_._373_._peg_._537, 1590_._373_._peg_._1145, 1590_._373_._peg_._2103